# Fatty acid metabolism - Paraburkholderia bryophila
KEGG pathway pbry01212
Organism: Paraburkholderia bryophila (Prokaryotes > Bacteria > Betaproteobacteria > Paraburkholderia)
Projected from a reference pathway through KEGG orthologs, so not all of it need apply to this organism.
Class: Pathway map

Fatty acid biosynthesis, elongation (module M00083, complete in this genome)
1. Acetyl-[acyl-carrier protein] + Malonyl-[acyl-carrier protein] => Acetoacetyl-[acp]. Acetyl-[acyl-carrier protein] + Malonyl-[acyl-carrier protein] <=> Acetoacetyl-[acp] + CO2 + Acyl-carrier protein (R04355, EC 2.3.1.179, 2.3.1.41). Catalysed by 3-oxoacyl-[acyl-carrier-protein] synthase I: NDK50_16310, NDK50_16330; 3-oxoacyl-[acyl-carrier-protein] synthase II: fabF (NDK50_15605), NDK50_16315.
2. Acetoacetyl-[acp] => (3R)-3-Hydroxybutanoyl-[acyl-carrier protein]. (3R)-3-Hydroxybutanoyl-[acyl-carrier protein] + NADP+ <=> Acetoacetyl-[acp] + NADPH + H+ (R04533, EC 1.1.1.100). Catalysed by 3-oxoacyl-[acyl-carrier protein] reductase: NDK50_04415, NDK50_05120, NDK50_05940, NDK50_07330, NDK50_10830, fabG (NDK50_15615), NDK50_16320, NDK50_24665, NDK50_31265, NDK50_32920, NDK50_36185.
3. (3R)-3-Hydroxybutanoyl-[acyl-carrier protein] => But-2-enoyl-[acyl-carrier protein]. (3R)-3-Hydroxybutanoyl-[acyl-carrier protein] <=> But-2-enoyl-[acyl-carrier protein] + H2O (R04428, EC 4.2.1.59). Catalysed by 3-hydroxyacyl-[acyl-carrier-protein] dehydratase: fabZ (NDK50_12000).
4. But-2-enoyl-[acyl-carrier protein] => Butyryl-[acp]. Butyryl-[acp] + NAD+ <=> But-2-enoyl-[acyl-carrier protein] + NADH + H+ (R04429, EC 1.3.1.9). Catalysed by enoyl-[acyl-carrier protein] reductase / trans-2-enoyl-CoA reductase (NAD+): fabV (NDK50_09550).
5. Butyryl-[acp] + Malonyl-[acyl-carrier protein] => 3-Oxohexanoyl-[acp]. Butyryl-[acp] + Malonyl-[acyl-carrier protein] <=> 3-Oxohexanoyl-[acp] + CO2 + Acyl-carrier protein (R04952, EC 2.3.1.179, 2.3.1.41). Catalysed by 3-oxoacyl-[acyl-carrier-protein] synthase I: NDK50_16310, NDK50_16330; 3-oxoacyl-[acyl-carrier-protein] synthase II: fabF, NDK50_16315.
6. 3-Oxohexanoyl-[acp] => (3R)-3-Hydroxyhexanoyl-[acyl-carrier protein]. (3R)-3-Hydroxyhexanoyl-[acyl-carrier protein] + NADP+ <=> 3-Oxohexanoyl-[acp] + NADPH + H+ (R04953, EC 1.1.1.100). Catalysed by 3-oxoacyl-[acyl-carrier protein] reductase: NDK50_04415, NDK50_05120, NDK50_05940, NDK50_07330, NDK50_10830, fabG, NDK50_16320, NDK50_24665, NDK50_31265, NDK50_32920, NDK50_36185.
7. (3R)-3-Hydroxyhexanoyl-[acyl-carrier protein] => trans-Hex-2-enoyl-[acp]. (3R)-3-Hydroxyhexanoyl-[acyl-carrier protein] <=> trans-Hex-2-enoyl-[acp] + H2O (R04954, EC 4.2.1.59). Catalysed by 3-hydroxyacyl-[acyl-carrier-protein] dehydratase: fabZ.
8. trans-Hex-2-enoyl-[acp] => Hexanoyl-[acp]. Hexanoyl-[acp] + NAD+ <=> trans-Hex-2-enoyl-[acp] + NADH + H+ (R04955, EC 1.3.1.9). Catalysed by enoyl-[acyl-carrier protein] reductase / trans-2-enoyl-CoA reductase (NAD+): fabV.
9. Hexanoyl-[acp] + Malonyl-[acyl-carrier protein] => 3-Oxooctanoyl-[acp]. Hexanoyl-[acp] + Malonyl-[acyl-carrier protein] <=> 3-Oxooctanoyl-[acp] + CO2 + Acyl-carrier protein (R04957, EC 2.3.1.179, 2.3.1.41). Catalysed by 3-oxoacyl-[acyl-carrier-protein] synthase I: NDK50_16310, NDK50_16330; 3-oxoacyl-[acyl-carrier-protein] synthase II: fabF, NDK50_16315.
10. 3-Oxooctanoyl-[acp] => (3R)-3-Hydroxyoctanoyl-[acyl-carrier protein]. (3R)-3-Hydroxyoctanoyl-[acyl-carrier protein] + NADP+ <=> 3-Oxooctanoyl-[acp] + NADPH + H+ (R04536, EC 1.1.1.100). Catalysed by 3-oxoacyl-[acyl-carrier protein] reductase: NDK50_04415, NDK50_05120, NDK50_05940, NDK50_07330, NDK50_10830, fabG, NDK50_16320, NDK50_24665, NDK50_31265, NDK50_32920, NDK50_36185.
11. (3R)-3-Hydroxyoctanoyl-[acyl-carrier protein] => trans-Oct-2-enoyl-[acp]. (3R)-3-Hydroxyoctanoyl-[acyl-carrier protein] <=> trans-Oct-2-enoyl-[acp] + H2O (R04537, EC 4.2.1.59). Catalysed by 3-hydroxyacyl-[acyl-carrier-protein] dehydratase: fabZ.
12. trans-Oct-2-enoyl-[acp] => Octanoyl-[acp]. Octanoyl-[acp] + NAD+ <=> trans-Oct-2-enoyl-[acp] + NADH + H+ (R04958, EC 1.3.1.9). Catalysed by enoyl-[acyl-carrier protein] reductase / trans-2-enoyl-CoA reductase (NAD+): fabV.
13. Octanoyl-[acp] + Malonyl-[acyl-carrier protein] => 3-Oxodecanoyl-[acp]. Octanoyl-[acp] + Malonyl-[acyl-carrier protein] <=> 3-Oxodecanoyl-[acp] + CO2 + Acyl-carrier protein (R04960, EC 2.3.1.179, 2.3.1.41). Catalysed by 3-oxoacyl-[acyl-carrier-protein] synthase I: NDK50_16310, NDK50_16330; 3-oxoacyl-[acyl-carrier-protein] synthase II: fabF, NDK50_16315.
14. 3-Oxodecanoyl-[acp] => (3R)-3-Hydroxydecanoyl-[acyl-carrier protein]. (3R)-3-Hydroxydecanoyl-[acyl-carrier protein] + NADP+ <=> 3-Oxodecanoyl-[acp] + NADPH (R04534, EC 1.1.1.100). Catalysed by 3-oxoacyl-[acyl-carrier protein] reductase: NDK50_04415, NDK50_05120, NDK50_05940, NDK50_07330, NDK50_10830, fabG, NDK50_16320, NDK50_24665, NDK50_31265, NDK50_32920, NDK50_36185.
15. (3R)-3-Hydroxydecanoyl-[acyl-carrier protein] => trans-Dec-2-enoyl-[acp]. (3R)-3-Hydroxydecanoyl-[acyl-carrier protein] <=> trans-Dec-2-enoyl-[acp] + H2O (R04535, EC 4.2.1.59). Catalysed by 3-hydroxyacyl-[acyl-carrier-protein] dehydratase: fabZ.
16. trans-Dec-2-enoyl-[acp] => Decanoyl-[acp]. Decanoyl-[acp] + NAD+ <=> trans-Dec-2-enoyl-[acp] + NADH + H+ (R04961, EC 1.3.1.9). Catalysed by enoyl-[acyl-carrier protein] reductase / trans-2-enoyl-CoA reductase (NAD+): fabV.
17. Decanoyl-[acp] + Malonyl-[acyl-carrier protein] => 3-Oxododecanoyl-[acp]. Decanoyl-[acp] + Malonyl-[acyl-carrier protein] <=> 3-Oxododecanoyl-[acp] + CO2 + Acyl-carrier protein (R04963, EC 2.3.1.179, 2.3.1.41). Catalysed by 3-oxoacyl-[acyl-carrier-protein] synthase I: NDK50_16310, NDK50_16330; 3-oxoacyl-[acyl-carrier-protein] synthase II: fabF, NDK50_16315.
18. 3-Oxododecanoyl-[acp] => (3R)-3-Hydroxydodecanoyl-[acyl-carrier protein]. (3R)-3-Hydroxydodecanoyl-[acyl-carrier protein] + NADP+ <=> 3-Oxododecanoyl-[acp] + NADPH + H+ (R04964, EC 1.1.1.100). Catalysed by 3-oxoacyl-[acyl-carrier protein] reductase: NDK50_04415, NDK50_05120, NDK50_05940, NDK50_07330, NDK50_10830, fabG, NDK50_16320, NDK50_24665, NDK50_31265, NDK50_32920, NDK50_36185.
19. (3R)-3-Hydroxydodecanoyl-[acyl-carrier protein] => trans-Dodec-2-enoyl-[acp]. (3R)-3-Hydroxydodecanoyl-[acyl-carrier protein] <=> trans-Dodec-2-enoyl-[acp] + H2O (R04965, EC 4.2.1.59). Catalysed by 3-hydroxyacyl-[acyl-carrier-protein] dehydratase: fabZ.
20. trans-Dodec-2-enoyl-[acp] => Dodecanoyl-[acyl-carrier protein]. Dodecanoyl-[acyl-carrier protein] + NAD+ <=> trans-Dodec-2-enoyl-[acp] + NADH + H+ (R04724, EC 1.3.1.9). Catalysed by enoyl-[acyl-carrier protein] reductase / trans-2-enoyl-CoA reductase (NAD+): fabV.
21. Dodecanoyl-[acyl-carrier protein] + Malonyl-[acyl-carrier protein] => 3-Oxotetradecanoyl-[acp]. Dodecanoyl-[acyl-carrier protein] + Malonyl-[acyl-carrier protein] <=> 3-Oxotetradecanoyl-[acp] + CO2 + Acyl-carrier protein (R04726, EC 2.3.1.179, 2.3.1.41). Catalysed by 3-oxoacyl-[acyl-carrier-protein] synthase I: NDK50_16310, NDK50_16330; 3-oxoacyl-[acyl-carrier-protein] synthase II: fabF, NDK50_16315.
22. 3-Oxotetradecanoyl-[acp] => (3R)-3-Hydroxytetradecanoyl-[acyl-carrier protein]. (3R)-3-Hydroxytetradecanoyl-[acyl-carrier protein] + NADP+ <=> 3-Oxotetradecanoyl-[acp] + NADPH + H+ (R04566, EC 1.1.1.100). Catalysed by 3-oxoacyl-[acyl-carrier protein] reductase: NDK50_04415, NDK50_05120, NDK50_05940, NDK50_07330, NDK50_10830, fabG, NDK50_16320, NDK50_24665, NDK50_31265, NDK50_32920, NDK50_36185.
23. (3R)-3-Hydroxytetradecanoyl-[acyl-carrier protein] => trans-Tetradec-2-enoyl-[acp]. (3R)-3-Hydroxytetradecanoyl-[acyl-carrier protein] <=> trans-Tetradec-2-enoyl-[acp] + H2O (R04568, EC 4.2.1.59). Catalysed by 3-hydroxyacyl-[acyl-carrier-protein] dehydratase: fabZ.
24. trans-Tetradec-2-enoyl-[acp] => Tetradecanoyl-[acp]. Tetradecanoyl-[acp] + NAD+ <=> trans-Tetradec-2-enoyl-[acp] + NADH + H+ (R04966, EC 1.3.1.9). Catalysed by enoyl-[acyl-carrier protein] reductase / trans-2-enoyl-CoA reductase (NAD+): fabV.
25. Tetradecanoyl-[acp] + Malonyl-[acyl-carrier protein] => 3-Oxohexadecanoyl-[acp]. Tetradecanoyl-[acp] + Malonyl-[acyl-carrier protein] <=> 3-Oxohexadecanoyl-[acp] + CO2 + Acyl-carrier protein (R04968, EC 2.3.1.179, 2.3.1.41). Catalysed by 3-oxoacyl-[acyl-carrier-protein] synthase I: NDK50_16310, NDK50_16330; 3-oxoacyl-[acyl-carrier-protein] synthase II: fabF, NDK50_16315.
26. 3-Oxohexadecanoyl-[acp] => (3R)-3-Hydroxypalmitoyl-[acyl-carrier protein]. (3R)-3-Hydroxypalmitoyl-[acyl-carrier protein] + NADP+ <=> 3-Oxohexadecanoyl-[acp] + NADPH + H+ (R04543, EC 1.1.1.100). Catalysed by 3-oxoacyl-[acyl-carrier protein] reductase: NDK50_04415, NDK50_05120, NDK50_05940, NDK50_07330, NDK50_10830, fabG, NDK50_16320, NDK50_24665, NDK50_31265, NDK50_32920, NDK50_36185.
27. (3R)-3-Hydroxypalmitoyl-[acyl-carrier protein] => trans-Hexadec-2-enoyl-[acp]. (3R)-3-Hydroxypalmitoyl-[acyl-carrier protein] <=> trans-Hexadec-2-enoyl-[acp] + H2O (R04544, EC 4.2.1.59). Catalysed by 3-hydroxyacyl-[acyl-carrier-protein] dehydratase: fabZ.
28. trans-Hexadec-2-enoyl-[acp] => Hexadecanoyl-[acp]. Hexadecanoyl-[acp] + NAD+ <=> trans-Hexadec-2-enoyl-[acp] + NADH + H+ (R04969, EC 1.3.1.9). Catalysed by enoyl-[acyl-carrier protein] reductase / trans-2-enoyl-CoA reductase (NAD+): fabV.

beta-Oxidation (module M00087, complete in this genome)
1. Palmitoyl-CoA => trans-Hexadec-2-enoyl-CoA. Palmitoyl-CoA + FAD <=> trans-Hexadec-2-enoyl-CoA + FADH2 (R01279, EC 1.3.8.7, 1.3.99.-). Catalysed by acyl-CoA dehydrogenase: NDK50_05450, NDK50_07495, NDK50_22240, NDK50_31940; acyl-CoA dehydrogenase: NDK50_07335.
2. trans-Hexadec-2-enoyl-CoA <=> (S)-3-Hydroxyhexadecanoyl-CoA. (S)-3-Hydroxyhexadecanoyl-CoA <=> trans-Hexadec-2-enoyl-CoA + H2O (R04738, EC 4.2.1.17). Catalysed by enoyl-CoA hydratase: NDK50_18655.
3. (S)-3-Hydroxyhexadecanoyl-CoA <=> 3-Oxopalmitoyl-CoA. (S)-3-Hydroxyhexadecanoyl-CoA + NAD+ <=> 3-Oxopalmitoyl-CoA + NADH + H+ (R04737, EC 1.1.1.35). Catalysed by 3-hydroxyacyl-CoA dehydrogenase: NDK50_02290, NDK50_09085, NDK50_14200.
4. 3-Oxopalmitoyl-CoA <=> Tetradecanoyl-CoA + Acetyl-CoA. Tetradecanoyl-CoA + Acetyl-CoA <=> CoA + 3-Oxopalmitoyl-CoA (R03991, EC 2.3.1.16). Catalysed by acetyl-CoA acyltransferase: NDK50_09090, NDK50_32910, NDK50_32940, NDK50_02295.
5. Tetradecanoyl-CoA => trans-Tetradec-2-enoyl-CoA. Tetradecanoyl-CoA + FAD <=> trans-Tetradec-2-enoyl-CoA + FADH2 (R03990, EC 1.3.8.7, 1.3.99.-). Catalysed by acyl-CoA dehydrogenase: NDK50_05450, NDK50_07495, NDK50_22240, NDK50_31940; acyl-CoA dehydrogenase: NDK50_07335.
6. trans-Tetradec-2-enoyl-CoA <=> (S)-3-Hydroxytetradecanoyl-CoA. (S)-3-Hydroxytetradecanoyl-CoA <=> trans-Tetradec-2-enoyl-CoA + H2O (R04740, EC 4.2.1.17). Catalysed by enoyl-CoA hydratase: NDK50_18655.
7. (S)-3-Hydroxytetradecanoyl-CoA <=> 3-Oxotetradecanoyl-CoA. (S)-3-Hydroxytetradecanoyl-CoA + NAD+ <=> 3-Oxotetradecanoyl-CoA + NADH (R04739, EC 1.1.1.35). Catalysed by 3-hydroxyacyl-CoA dehydrogenase: NDK50_02290, NDK50_09085, NDK50_14200.
8. 3-Oxotetradecanoyl-CoA <=> Lauroyl-CoA + Acetyl-CoA. Lauroyl-CoA + Acetyl-CoA <=> CoA + 3-Oxotetradecanoyl-CoA (R03858, EC 2.3.1.16). Catalysed by acetyl-CoA acyltransferase: NDK50_09090, NDK50_32910, NDK50_32940, NDK50_02295.
9. Lauroyl-CoA => 2-trans-Dodecenoyl-CoA. Lauroyl-CoA + FAD <=> 2-trans-Dodecenoyl-CoA + FADH2 (R03857, EC 1.3.8.7, 1.3.99.-). Catalysed by acyl-CoA dehydrogenase: NDK50_05450, NDK50_07495, NDK50_22240, NDK50_31940; acyl-CoA dehydrogenase: NDK50_07335.
10. 2-trans-Dodecenoyl-CoA <=> (S)-3-Hydroxydodecanoyl-CoA. (S)-3-Hydroxydodecanoyl-CoA <=> 2-trans-Dodecenoyl-CoA + H2O (R04170, EC 4.2.1.17). Catalysed by enoyl-CoA hydratase: NDK50_18655.
11. (S)-3-Hydroxydodecanoyl-CoA <=> 3-Oxododecanoyl-CoA. (S)-3-Hydroxydodecanoyl-CoA + NAD+ <=> 3-Oxododecanoyl-CoA + NADH + H+ (R04741, EC 1.1.1.35). Catalysed by 3-hydroxyacyl-CoA dehydrogenase: NDK50_02290, NDK50_09085, NDK50_14200.
12. 3-Oxododecanoyl-CoA <=> Decanoyl-CoA + Acetyl-CoA. Decanoyl-CoA + Acetyl-CoA <=> CoA + 3-Oxododecanoyl-CoA (R04742, EC 2.3.1.16). Catalysed by acetyl-CoA acyltransferase: NDK50_09090, NDK50_32910, NDK50_32940, NDK50_02295.
13. Decanoyl-CoA => trans-Dec-2-enoyl-CoA. Decanoyl-CoA + FAD <=> trans-Dec-2-enoyl-CoA + FADH2 (R04754, EC 1.3.8.7, 1.3.99.-). Catalysed by acyl-CoA dehydrogenase: NDK50_05450, NDK50_07495, NDK50_22240, NDK50_31940; acyl-CoA dehydrogenase: NDK50_07335.
14. trans-Dec-2-enoyl-CoA <=> (S)-Hydroxydecanoyl-CoA. (S)-Hydroxydecanoyl-CoA <=> trans-Dec-2-enoyl-CoA + H2O (R04744, EC 4.2.1.17). Catalysed by enoyl-CoA hydratase: NDK50_18655.
15. (S)-Hydroxydecanoyl-CoA <=> 3-Oxodecanoyl-CoA. (S)-Hydroxydecanoyl-CoA + NAD+ <=> 3-Oxodecanoyl-CoA + NADH + H+ (R04743, EC 1.1.1.35). Catalysed by 3-hydroxyacyl-CoA dehydrogenase: NDK50_02290, NDK50_09085, NDK50_14200.
16. 3-Oxodecanoyl-CoA <=> Octanoyl-CoA + Acetyl-CoA. Octanoyl-CoA + Acetyl-CoA <=> CoA + 3-Oxodecanoyl-CoA (R03778, EC 2.3.1.16). Catalysed by acetyl-CoA acyltransferase: NDK50_09090, NDK50_32910, NDK50_32940, NDK50_02295.
17. Octanoyl-CoA => trans-Oct-2-enoyl-CoA. Octanoyl-CoA + FAD <=> trans-Oct-2-enoyl-CoA + FADH2 (R03777, EC 1.3.8.7, 1.3.99.-). Catalysed by acyl-CoA dehydrogenase: NDK50_05450, NDK50_07495, NDK50_22240, NDK50_31940; acyl-CoA dehydrogenase: NDK50_07335.
18. trans-Oct-2-enoyl-CoA <=> (S)-3-Hydroxyoctanoyl-CoA. (S)-3-Hydroxyoctanoyl-CoA <=> trans-Oct-2-enoyl-CoA + H2O (R04746, EC 4.2.1.17). Catalysed by enoyl-CoA hydratase: NDK50_18655.
19. (S)-3-Hydroxyoctanoyl-CoA <=> 3-Oxooctanoyl-CoA. (S)-3-Hydroxyoctanoyl-CoA + NAD+ <=> 3-Oxooctanoyl-CoA + NADH + H+ (R04745, EC 1.1.1.35). Catalysed by 3-hydroxyacyl-CoA dehydrogenase: NDK50_02290, NDK50_09085, NDK50_14200.
20. 3-Oxooctanoyl-CoA <=> Hexanoyl-CoA + Acetyl-CoA. Hexanoyl-CoA + Acetyl-CoA <=> CoA + 3-Oxooctanoyl-CoA (R04747, EC 2.3.1.16). Catalysed by acetyl-CoA acyltransferase: NDK50_09090, NDK50_32910, NDK50_32940, NDK50_02295.
21. Hexanoyl-CoA => trans-Hex-2-enoyl-CoA. Hexanoyl-CoA + FAD <=> trans-Hex-2-enoyl-CoA + FADH2 (R04751, EC 1.3.8.7, 1.3.99.-). Catalysed by acyl-CoA dehydrogenase: NDK50_05450, NDK50_07495, NDK50_22240, NDK50_31940; acyl-CoA dehydrogenase: NDK50_07335.
22. trans-Hex-2-enoyl-CoA <=> (S)-Hydroxyhexanoyl-CoA. (S)-Hydroxyhexanoyl-CoA <=> trans-Hex-2-enoyl-CoA + H2O (R04749, EC 4.2.1.17). Catalysed by enoyl-CoA hydratase: NDK50_18655.
23. (S)-Hydroxyhexanoyl-CoA <=> 3-Oxohexanoyl-CoA. (S)-Hydroxyhexanoyl-CoA + NAD+ <=> 3-Oxohexanoyl-CoA + NADH + H+ (R04748, EC 1.1.1.35). Catalysed by 3-hydroxyacyl-CoA dehydrogenase: NDK50_02290, NDK50_09085, NDK50_14200.
24. 3-Oxohexanoyl-CoA <=> Butanoyl-CoA + Acetyl-CoA. Acetyl-CoA + Butanoyl-CoA <=> CoA + 3-Oxohexanoyl-CoA (R01177, EC 2.3.1.16, 2.3.1.9). Catalysed by acetyl-CoA C-acetyltransferase: NDK50_01205, NDK50_07320, NDK50_08760, NDK50_08795, NDK50_09090, NDK50_32910, NDK50_32940; acetyl-CoA acyltransferase: NDK50_09090, NDK50_32910, NDK50_32940, NDK50_02295.
25. Butanoyl-CoA <=> Crotonoyl-CoA. Butanoyl-CoA + FAD <=> FADH2 + Crotonoyl-CoA (R01175, EC 1.3.8.7, 1.3.99.-). Catalysed by acyl-CoA dehydrogenase: NDK50_05450, NDK50_07495, NDK50_22240, NDK50_31940; acyl-CoA dehydrogenase: NDK50_07335.
26. Crotonoyl-CoA <=> (S)-3-Hydroxybutanoyl-CoA. (S)-3-Hydroxybutanoyl-CoA <=> Crotonoyl-CoA + H2O (R03026, EC 4.2.1.17). Catalysed by enoyl-CoA hydratase: NDK50_18655.
27. (S)-3-Hydroxybutanoyl-CoA <=> Acetoacetyl-CoA. (S)-3-Hydroxybutanoyl-CoA + NAD+ <=> Acetoacetyl-CoA + NADH + H+ (R01975, EC 1.1.1.35). Catalysed by 3-hydroxyacyl-CoA dehydrogenase: NDK50_02290, NDK50_09085, NDK50_14200.
28. Acetoacetyl-CoA <=> Acetyl-CoA. 2 Acetyl-CoA <=> CoA + Acetoacetyl-CoA (R00238, EC 2.3.1.16, 2.3.1.9). Catalysed by acetyl-CoA C-acetyltransferase: NDK50_01205, NDK50_07320, NDK50_08760, NDK50_08795, NDK50_09090, NDK50_32910, NDK50_32940; acetyl-CoA acyltransferase: NDK50_09090, NDK50_32910, NDK50_32940, NDK50_02295.

Fatty acid biosynthesis, initiation (module M00082, complete in this genome)
1. Acetyl-CoA => Malonyl-CoA. ATP + Acetyl-CoA + HCO3- <=> ADP + Orthophosphate + Malonyl-CoA (R00742, EC 6.4.1.2). Catalysed by acetyl-CoA carboxylase, biotin carboxylase subunit: accC (NDK50_18245), NDK50_31750; acetyl-CoA carboxylase carboxyl transferase subunit alpha: NDK50_12955; acetyl-CoA carboxylase carboxyl transferase subunit beta: accD (NDK50_35445); acetyl-CoA carboxylase biotin carboxyl carrier protein: accB (NDK50_18240), NDK50_31755.
2. Malonyl-CoA => Malonyl-[acyl-carrier protein]. Malonyl-CoA + Acyl-carrier protein <=> CoA + Malonyl-[acyl-carrier protein] (R01626, EC 2.3.1.39). Catalysed by [acyl-carrier-protein] S-malonyltransferase: fabD (NDK50_15620).
3. From the substrate of step 1: Acetyl-CoA => Acetyl-[acyl-carrier protein]. Reaction R01624. No gene is listed for this step.
4. Acetyl-[acyl-carrier protein] + Malonyl-[acyl-carrier protein] => Acetoacetyl-[acp]. Reaction R04355 (NDK50_16310, NDK50_16330, fabF, NDK50_16315), as in step 1 of module M00083.
Alternative to steps 3-4: Acetyl-CoA + Malonyl-[acyl-carrier protein] => Acetoacetyl-[acp]. Acetyl-CoA + Malonyl-[acyl-carrier protein] <=> Acetoacetyl-[acp] + CoA + CO2 (R10707, EC 2.3.1.180). Catalysed by 3-oxoacyl-[acyl-carrier-protein] synthase III: NDK50_15625.

Further reactions
Hexadecanoic acid => Palmitoyl-CoA. ATP + Hexadecanoic acid + CoA <=> AMP + Palmitoyl-CoA + Diphosphate (R01280, EC 6.2.1.3). Catalysed by long-chain-fatty-acid---CoA ligase: NDK50_07315, NDK50_09915, NDK50_18615.
Hexadecanoyl-[acp] => 3-Oxostearoyl-[acp]. Hexadecanoyl-[acp] + Malonyl-[acyl-carrier protein] <=> 3-Oxostearoyl-[acp] + Acyl-carrier protein + CO2 (R07762, EC 2.3.1.179, 2.3.1.41). Catalysed by 3-oxoacyl-[acyl-carrier-protein] synthase I: NDK50_16310, NDK50_16330; 3-oxoacyl-[acyl-carrier-protein] synthase II: fabF, NDK50_16315.
3-Oxostearoyl-[acp] => (3R)-3-Hydroxyoctadecanoyl-[acyl-carrier protein]. 3-Oxostearoyl-[acp] + NADPH + H+ <=> (3R)-3-Hydroxyoctadecanoyl-[acyl-carrier protein] + NADP+ (R07763, EC 1.1.1.100). Catalysed by 3-oxoacyl-[acyl-carrier protein] reductase: NDK50_04415, NDK50_05120, NDK50_05940, NDK50_07330, NDK50_10830, fabG, NDK50_16320, NDK50_24665, NDK50_31265, NDK50_32920, NDK50_36185.
(3R)-3-Hydroxyoctadecanoyl-[acyl-carrier protein] => (2E)-Octadecenoyl-[acp]. (3R)-3-Hydroxyoctadecanoyl-[acyl-carrier protein] <=> (2E)-Octadecenoyl-[acp] + H2O (R07764, EC 2.3.1.-, 4.2.1.-). Catalysed by 3-hydroxyacyl-[acyl-carrier-protein] dehydratase: fabZ.
Links Stearoyl-CoA and Oleoyl-CoA. Stearoyl-CoA + 2 Ferrocytochrome b5 + Oxygen + 2 H+ <=> Oleoyl-CoA + 2 Ferricytochrome b5 + 2 H2O (R02222, EC 1.14.19.1). Catalysed by stearoyl-CoA desaturase (Delta-9 desaturase): NDK50_16860.

Modules complete in this genome
beta-Oxidation, acyl-CoA synthesis (M00086)
Fatty acid biosynthesis, initiation (M00082)
Fatty acid biosynthesis, elongation (M00083)
beta-Oxidation (M00087)

Related pathways
Citrate cycle (TCA cycle)
